Paenibacillus_graminis_C4D1M (opencobra/cobratoolbox): Tyrosine metabolism
Organism: Paenibacillus graminis
15 reactions and 43 genes.

1. 3,4-Dihydroxyphenylethyleneglycol:NAD+ oxidoreductase, EC 1.1.1.1
   H+ + NADH + 3,4-Dihydroxymandelaldehyde <-> NAD+ + 3,4-Dihydroxyphenylethyleneglycol  (cytosol)
   Genes: g.1267.peg.3852 or g.1267.peg.3358 or g.1267.peg.6866 or g.1267.peg.6052 or g.1267.peg.1198 or g.1267.peg.3595 or g.1267.peg.2399 or g.1267.peg.4324 or g.1267.peg.3543

2. 3-Hydroxy-L-tyrosine carboxy-lyase, EC 4.1.1.28
   H+ + L-dopa -> CO2 + dopaminium(1+)  (cytosol)
   Genes: g.1267.peg.1046

3. Dopachrome tautomerase, EC 5.3.3.12
   L-dopachromate <-> 5,6-dihydroxyindole-2-carboxylate  (cytosol)
   Genes: g.1267.peg.2540

4. 3,4-dihydroxyphenylacetate 2,3-dioxygenase, EC 1.13.11.15
   O2 + (3,4-dihydroxyphenyl)acetate -> H+ + 5-Carboxymethyl-2-hydroxymuconate semialdehyde  (cytosol)
   Genes: g.1267.peg.2690 or g.1267.peg.2690

5. 4 carboxy 2 hydroxymuconate 6 semialdehyde dehydrogenase
   H2O + NAD+ + 5-Carboxymethyl-2-hydroxymuconate semialdehyde -> 2 H+ + NADH + 5-Carboxymethyl-2-hydroxymuconate  (cytosol)
   Genes: g.1267.peg.2962

6. 5 carboxymethyl 2 hydroxymuconate delta isomerase
   5-Carboxymethyl-2-hydroxymuconate <-> 5-Carboxy-2-oxohept-3-enedioate  (cytosol)
   Genes: g.1267.peg.2655

7. 5 carboxy 2 oxohept 3 enedioate decarboxylation
   H+ + 5-Carboxy-2-oxohept-3-enedioate -> CO2 + 2-Hydroxyhepta-2-4-dienedioate  (cytosol)
   Genes: g.1267.peg.2198 or g.1267.peg.2868

8. 2-hydroxyhepta-2,4-diene-1,7-dioate isomerase
   2-Hydroxyhepta-2-4-dienedioate <-> 2-Oxohept-3-ene-1,7-dioate  (cytosol)
   Genes: g.1267.peg.2198 or g.1267.peg.2868

9. 2-oxo-hept-3-ene-1,7-dioate hydratase, EC 4.2.1.-
   H2O + 2-Oxohept-3-ene-1,7-dioate -> 2,4-Dihydroxyhept-2-enedioate  (cytosol)
   Genes: g.1267.peg.2341

10. prephenate dehydrogenase, EC 1.3.1.12
   NAD+ + Prephenate -> NADH + 3-(4-hydroxyphenyl)pyruvate + CO2  (cytosol)
   Genes: g.1267.peg.3560

11. 4-Hydroxyphenylpyruvate:oxygen oxidoreductase, EC 1.13.11.27
   O2 + 3-(4-hydroxyphenyl)pyruvate -> CO2 + homogentisate  (cytosol)
   Genes: (g.1267.peg.3861 or g.1267.peg.608 or g.1267.peg.6503 or g.1267.peg.5959) or (g.1267.peg.3861 or g.1267.peg.608 or g.1267.peg.6503 or g.1267.peg.5959)

12. Homogentisate:oxygen 1,2-oxidoreductase (decyclizing), EC 1.13.11.5
   O2 + homogentisate -> H+ + 4-maleylacetoacetate  (cytosol)
   Genes: g.1267.peg.858

13. tyrosine transaminase, EC 2.6.1.1, 2.6.1.5, 2.6.1.57
   2-Oxoglutarate + L-tyrosine <-> L-glutamate(1-) + 3-(4-hydroxyphenyl)pyruvate  (cytosol)
   Genes: (g.1267.peg.1659 or g.1267.peg.5866 or g.1267.peg.4384 or g.1267.peg.3664 or g.1267.peg.2449 or g.1267.peg.2552 or g.1267.peg.1482 or g.1267.peg.2253 or g.1267.peg.6008 or g.1267.peg.2435 or g.1267.peg.33 or g.1267.peg.2742 or g.1267.peg.6087 or g.1267.peg.3142 or g.1267.peg.6119 or g.1267.peg.2571 or g.1267.peg.1716) or ((g.1267.peg.619 or g.1267.peg.5863) and g.1267.peg.3921)

14. PrephenateNADP+ oxidoreductase(decarboxylating), EC 1.3.1.13
   NADP+ + Prephenate -> NADPH + 3-(4-hydroxyphenyl)pyruvate + CO2  (cytosol)
   Genes: g.1267.peg.3560

15. L-Tyrosine carboxy-lyase, EC 4.1.1.25, 4.1.1.28
   H+ + L-tyrosine -> CO2 + tyraminium  (cytosol)
   Genes: g.1267.peg.1046

Genes: g.1267.peg.3852, g.1267.peg.3358, g.1267.peg.6866, g.1267.peg.6052, g.1267.peg.1198, g.1267.peg.3595, g.1267.peg.2399, g.1267.peg.4324, g.1267.peg.3543, g.1267.peg.3861, g.1267.peg.608, g.1267.peg.6503, g.1267.peg.5959, g.1267.peg.1046, g.1267.peg.2962, g.1267.peg.2198, g.1267.peg.2868, g.1267.peg.2655, g.1267.peg.2540, g.1267.peg.2690, g.1267.peg.858, g.1267.peg.2341, g.1267.peg.3560, g.1267.peg.1659, g.1267.peg.5866, g.1267.peg.4384, g.1267.peg.3664, g.1267.peg.2449, g.1267.peg.2552, g.1267.peg.1482, g.1267.peg.2253, g.1267.peg.6008, g.1267.peg.2435, g.1267.peg.33, g.1267.peg.2742, g.1267.peg.6087, g.1267.peg.3142, g.1267.peg.6119, g.1267.peg.2571, g.1267.peg.1716, g.1267.peg.619, g.1267.peg.5863, g.1267.peg.3921